One subsystem of bin_084 (David-Lee86/min-com-choc), a genome-scale metabolic model of an organism or community that the file does not name: 3 reactions and 3 genes.

reaction | equation | compartment | EC | gene rule | PMID
NAD(P)+-independent quinate dehydrogenase | L-quinate + a quinone -> 3-dehydroquinate + a quinol | cytosol | - | (bin_084_contig3_469326_469775_-) or (bin_084_contig3_470179_471687_-) or (bin_084_contig3_469829_470194_-) | -
3-Dehydroquinate hydro-lyase | 3-dehydroquinate -> H2O + 3-dehydroshikimate | cytosol | - | - | -
3-Dehydroshikimate hydro-lyase | 3-dehydroshikimate -> protocatechuate + H2O | cytosol | - | - | -

Subsystem: quinate degradation I